One subsystem of AGORA2 Escherichia coli O104 H4 str 11 3677, a genome-scale metabolic model of Escherichia coli O104 H4 str 11 3677, version 2.01: 17 reactions and 30 genes.

- 2-Hydroxybutyrate + Nicotinamide adenine dinucleotide <-> 2-Oxobutanoate + proton + Nicotinamide adenine dinucleotide - reduced in the cytosol. 2-Hydroxybutyrate:NAD+ Oxidoreductase (EC 1.1.1.27), encoded by EUFG_RS03740.
- 2-Oxobutanoate + Coenzyme A -> Formate + Propanoyl-CoA in the cytosol. 2-Oxobutanoate formate lyase (EC 2.3.1.54), encoded by (EUFG_RS19510 or EUFG_RS01760 or EUFG_RS06255) or EUFG_RS06255.
- proton + Nicotinamide adenine dinucleotide phosphate - reduced + acryloyl-CoA(4-) <-> Nicotinamide adenine dinucleotide phosphate + Propanoyl-CoA in the cytosol. Acylyl-CoA reductase, encoded by WP_001281381.1.
- Water + Oxaloacetate + Propanoyl-CoA -> 2-methylcitrate(3-) + Coenzyme A + proton in the cytosol. 2-Methylcitrate Synthase (EC 2.3.3.5), encoded by (WP_001285908.1 or EUFG_RS22030) or EUFG_RS01440.
- 2-methylcitrate(3-) -> (Z)-but-2-ene-1,2,3-tricarboxylate + Water in the cytosol. 2-methylcitrate dehydratase (EC 4.2.1.79), encoded by WP_001275861.1 or EUFG_RS22025.
- (Z)-but-2-ene-1,2,3-tricarboxylate + Water -> (2S,3R)-3-hydroxybutane-1,2,3-tricarboxylate in the cytosol. 2-methylisocitrate dehydratase (EC 4.2.1.99), no gene assigned.
- (2S,3R)-3-hydroxybutane-1,2,3-tricarboxylate <-> Pyruvate + Succinate in the cytosol. methylisocitrate lyase (EC 4.1.3.30), encoded by WP_000052202.1 or EUFG_RS22035.
- Malonyl-CoA + Pyruvate <-> Acetyl-CoA + Oxaloacetate in the cytosol. Malonyl CoA pyruvate carboxytransferase, encoded by EUFG_RS24485 or WP_000013042.1.
- (S)-methylmalonyl-CoA(5-) + Pyruvate <-> Oxaloacetate + Propanoyl-CoA in the cytosol. S 2 Methyl 3 oxopropanoyl CoA pyruvate carboxyltransferase, encoded by WP_000013042.1 or EUFG_RS24485.
- choloyl-CoA(4-) + Propanoyl-CoA <-> 3alpha,7alpha,12alpha-trihydroxy-24-oxo-5beta-cholestan-26-oyl-CoA(4-) + Coenzyme A in the cytosol. Propanoyl-CoA:acetyl-CoA C-acyltransferase, encoded by EUFG_RS21985 or WP_001386606.1.
- hydrogenphosphate + Propanoyl-CoA -> Coenzyme A + Propanoyl phosphate in the cytosol. Phosphate acetyltransferase (EC 2.3.1.8), encoded by EUFG_RS10715 or WP_000086722.1.
- ADP + Propanoyl phosphate <-> ATP + Propionate in the cytosol. Propionate kinase (EC 2.7.2.1), encoded by (EUFG_RS06250 or WP_000095707.1 or EUFG_RS10720) or EUFG_RS06250 or EUFG_RS06250.
- ATP + Coenzyme A + Propionate -> ADP + hydrogenphosphate + Propanoyl-CoA in the cytosol. Acetate Coenzyme A Ligase (ADP-Forming) (EC 6.2.1.13), encoded by (WP_000078239.1 or EUFG_RS01140) and EUFG_RS22020.
- ATP + Coenzyme A + Propionate -> AMP + Propanoyl-CoA + Diphosphate in the cytosol. Acetyl Coenzyme A Synthase (Propionate) (EC 6.2.1.17), encoded by EUFG_RS22020.
- 3-hydroxypropionate + Nicotinamide adenine dinucleotide <-> proton + 3-oxopropanoate + Nicotinamide adenine dinucleotide - reduced in the cytosol. 3-Hydroxypropionate Dehydrogenase (EC 1.1.1.59), encoded by EUFG_RS15235.
- Coenzyme A + 3-oxopropanoate + Nicotinamide adenine dinucleotide phosphate <-> proton + Malonyl-CoA + Nicotinamide adenine dinucleotide phosphate - reduced in the cytosol. 3-Oxopropanoate:NADP+ oxidoreductase (decarboxylating, CoA-acetylating), encoded by WP_001289162.1 or WP_000799956.1 or EUFG_RS04760.
- Acetoacetate + ATP + Coenzyme A -> Acetoacetyl-CoA + AMP + Diphosphate in the cytosol. Acetoacetyl Coenzyme A:Acetate Coa-Transferase (EC 6.2.1.16), encoded by unknown gene and (WP_001295492.1 or EUFG_RS13470).

Subsystem: Propanoate metabolism